Gut microbiome atlas model msp_0964: Terpenoid backbone biosynthesis
Organism: [Clostridium] sp. CAG:571 (metagenomic species pangenome msp_0964)
12 reactions.
The model file names no subsystems; reactions are grouped by the subsystem or pathway that their identifiers have in BiGG, VMH, KEGG or MetaCyc, so a group may be only a fragment of its pathway.

reaction | equation | compartment | EC | gene rule | PMID
rxn01500: (R)-Mevalonate:NAD+ oxidoreductase (CoA-acetylating) | 2 NAD + CoA + Mevalonic acid ⇌ 2 NADH + 2 H+ + HMG-CoA | cytosol | 1.1.1.88 | - | -
rxn02322: ATP:(R)-5-phosphomevalonate phosphotransferase | ATP + 5-phosphomevalonate ⇌ ADP + 5-diphosphomevalonate | cytosol | 2.7.4.2 | - | -
rxn00829: ATP:(R)-5-diphosphomevalonate carboxy-lyase (dehydrating) | ATP + 5-diphosphomevalonate → ADP + Phosphate + CO2 + Isopentenyldiphosphate | cytosol | 4.1.1.33 | - | -
rxn00830: Isopentenyl-diphosphate delta3-delta2-isomerase | Isopentenyldiphosphate ⇌ DMAPP | cytosol | 5.3.3.2 | - | -
rxn01213: Dimethylallyl-diphosphate:isopentenyl-diphosphate | Isopentenyldiphosphate + DMAPP → PPi + Geranyldiphosphate | cytosol | 2.5.1.1, 2.5.1.10, 2.5.1.29 | - | -
rxn01466: Geranyl-diphosphate:isopentenyl-diphosphate geranyltrans-transferase | Isopentenyldiphosphate + Geranyldiphosphate → PPi + Farnesyldiphosphate | cytosol | 2.5.1.1, 2.5.1.10, 2.5.1.29 | - | -
rxn01486: trans,trans-Farnesyl-diphosphate:isopentenyl-diphosphate | Isopentenyldiphosphate + Farnesyldiphosphate → PPi + Geranylgeranyl diphosphate | cytosol | 2.5.1.29 | - | -
rxn13477: Hexaprenyl-pyrophosphate-synthase | 3 Isopentenyldiphosphate + Farnesyldiphosphate → 3 PPi + all-trans-Hexaprenyl diphosphate | cytosol | 2.5.1.83 | - | -
rxn04308: di-trans,poly-cis-Decaprenyl-diphosphate:isopentenyl-diphosphate | 7 Isopentenyldiphosphate + trans,trans,cis-Geranylgeranyl diphosphate → 7 PPi + Bactoprenyl diphosphate | cytosol | 2.5.1.31 | - | -
rxn14070: (E)-4-hydroxy-3-methylbut-2-en-1-yl-diphosphate:oxidized ferredoxinoxidoreductase (hydrating) | 2-C-methyl-D-erythritol2-4-cyclodiphosphate + 2 Reducedferredoxin ⇌ H2O + 1-Hydroxy-2-methyl-2-butenyl 4-diphosphate + 2 Oxidizedferredoxin | cytosol | 1.17.7.1 | - | -
rxn04113: isopentenyl-diphosphate:NAD(P)+ oxidoreductase | NADPH + H+ + 1-Hydroxy-2-methyl-2-butenyl 4-diphosphate → H2O + NADP + Isopentenyldiphosphate | cytosol | 1.17.1.2 | - | -
rxn08352: 1-hydroxy-2-methyl-2-(E)-butenyl 4-diphosphate reductase (dmpp) | NADH + H+ + 1-Hydroxy-2-methyl-2-butenyl 4-diphosphate → H2O + NAD + DMAPP | cytosol | 1.17.1.2 | - | -